One subsystem of H. lacustris strain nies (asaldivar93/haematococcus_lacustris), a genome-scale metabolic model of an organism or community that the file does not name: 5 reactions and 4 genes.
The model file names no subsystems; reactions are grouped by the subsystem or pathway that their identifiers have in BiGG, VMH, KEGG or MetaCyc, so a group may be only a fragment of its pathway.

1. NADH:ubiquinone oxidoreductase Complex I, EC 1.6.5.2, 1.6.5.3, 1.6.5.9
   H+ + NADH + ubiquinone-8 -> NAD(+) + ubiquinol-8  (mitochondrion)
   Genes: KAJ9530429.1

2. inorganic pyrophosphatase, EC 3.1.3.1, 3.1.3.2, 3.6.1.1, 3.6.2.1
   H2O + diphosphate -> 2 phosphate  (mitochondrion)
   Genes: KAJ9526138.1

3. Inorganic diphosphatase, EC 3.1.3.1, 3.1.3.2, 3.6.1.1, 3.6.2.1
   H2O + diphosphate -> 2 phosphate  (chloroplast)
   Genes: KAJ9526138.1

4. Cytochrome c peroxidase, mitochondrial
   2 Ferrocytochrome + 2 H+ + H2O2 -> 2 Ferricytochrome c + 2 H2O  (mitochondrion)
   Genes: KAJ9521237.1

5. ubiquinol-cytochrome c oxidoreductase Complex III
   2 Ferricytochrome c [mitochondrion] + 2 H+ [mitochondrion] + ubiquinol-8 [mitochondrion] -> 2 Ferrocytochrome [mitochondrion] + 4 H+ [cytoplasm] + ubiquinone-8 [mitochondrion]
   Genes: KAJ9508959.1

Genes: KAJ9521237.1, KAJ9508959.1, KAJ9530429.1, KAJ9526138.1

Subsystem: Oxidative Phosphorylation